One subsystem of Lactobacillus reuteri strain JCM 1081 (Tjmoutinho/Lactobacillus), a genome-scale metabolic model of Limosilactobacillus reuteri: 15 reactions and 17 genes.
The model file names no subsystems; reactions are grouped by the subsystem or pathway that their identifiers have in BiGG, VMH, KEGG or MetaCyc, so a group may be only a fragment of its pathway.

1. ATP:L-aspartate 4-phosphotransferase, EC 2.7.2.4
   ATP + L-Aspartate <-> ADP + 4-Phospho-L-aspartate  (cytosol)
   Genes: 1598_._309_._peg_._40

2. L-Aspartate-4-semialdehyde:NADP+ oxidoreductase (phosphorylating), EC 1.2.1.11
   NADPH + H+ + 4-Phospho-L-aspartate -> NADP + Phosphate + L-Aspartate4-semialdehyde  (cytosol)
   Genes: 1598_._309_._peg_._47 or 1598_._309_._peg_._47

3. L-Homoserine:NAD+ oxidoreductase, EC 1.1.1.3
   NAD + L-Homoserine <-> NADH + H+ + L-Aspartate4-semialdehyde  (cytosol)
   Genes: 1598_._309_._peg_._1050 or 1598_._309_._peg_._1050

4. L-Homoserine:NADP+ oxidoreductase, EC 1.1.1.3
   NADP + L-Homoserine <-> NADPH + H+ + L-Aspartate4-semialdehyde  (cytosol)
   Genes: 1598_._309_._peg_._1050 or 1598_._309_._peg_._1050

5. ATP:(R)-glycerate 3-phosphotransferase, EC 2.7.1.31
   ATP + Glycerate <-> ADP + H+ + 3-Phosphoglycerate  (cytosol)
   Genes: 1598_._309_._peg_._50

6. ATP:L-homoserine O-phosphotransferase, EC 2.7.1.39
   ATP + L-Homoserine <-> ADP + H+ + O-Phospho-L-homoserine  (cytosol)
   Genes: 1598_._309_._peg_._1051

7. O-phospho-L-homoserine phosphate-lyase (adding water;L-threonine-forming), EC 4.2.3.1, 4.2.99.2
   H2O + O-Phospho-L-homoserine -> Phosphate + L-Threonine  (cytosol)
   Genes: 1598_._309_._peg_._1049

8. rxn12191, EC 1.1.1.-, 1.1.1.1
   NADP + Choline <-> NADPH + H+ + Betaine aldehyde  (cytosol)
   Genes: 1598_._309_._peg_._1288 or 1598_._309_._peg_._2313 or 1598_._309_._peg_._2382 or 1598_._309_._peg_._582

9. choline dehydrogenase, EC 1.1.1.1
   NAD + Choline <-> NADH + H+ + Betaine aldehyde  (cytosol)
   Genes: 1598_._309_._peg_._1288 or 1598_._309_._peg_._2313 or 1598_._309_._peg_._2382 or 1598_._309_._peg_._582

10. L-cystathionine cysteine-lyase (deaminating; 2-oxobutanoate-forming), EC 4.4.1.1
   H2O + Cystathionine -> NH3 + L-Cysteine + 2-Oxobutyrate  (cytosol)
   Genes: 1598_._309_._peg_._1320

11. L-serine hydro-lyase (adding hydrogen sulfide, L-cysteine-forming), EC 4.2.1.22
   L-Serine + H+ + H2S <-> H2O + L-Cysteine  (cytosol)
   Genes: 1598_._309_._peg_._600

12. L-serine ammonia-lyase, EC 4.2.1.13, 4.3.1.17, 4.3.1.19
   L-Serine -> NH3 + Pyruvate  (cytosol)
   Genes: 1598_._309_._peg_._1968 and 1598_._309_._peg_._1969

13. 5,10-Methylenetetrahydrofolate:glycine hydroxymethyltransferase, EC 2.1.2.1
   H2O + Glycine + 5-10-Methylenetetrahydrofolate <-> L-Serine + Tetrahydrofolate  (cytosol)
   Genes: 1598_._309_._peg_._1522

14. L-serine hydro-lyase [adding 1-C-(indol-3-yl)glycerol 3-phosphate; L-tryptophan and glyceraldehyde-3-phosphate-forming], EC 4.2.1.20
   L-Serine + Indoleglycerol phosphate -> H2O + L-Tryptophan + Glyceraldehyde3-phosphate  (cytosol)
   Genes: 1598_._309_._peg_._1480

15. S-aminomethyldihydrolipoylprotein:(6S)-tetrahydrofolate aminomethyltransferase (ammonia-forming), EC 2.1.2.10
   Tetrahydrofolate + S-Aminomethyldihydrolipoylprotein -> NH3 + 5-10-Methylenetetrahydrofolate + Dihydrolipolprotein  (cytosol)
   Genes: 1598_._309_._peg_._1061

Subsystem: Glycine, serine and threonine metabolism